Vibrio_cholerae_O395_SEED_model (yw595/SEED): De Novo Purine Biosynthesis
Organism: Vibrio cholerae O395
12 reactions and 12 genes.

reaction | equation | compartment | EC | gene rule | PMID
ATP:D-ribose-5-phosphate pyrophosphotransferase | ATP + ribose-5-phosphate <=> AMP + PRPP | cytosol | 2.7.6.1 | peg.2395 | -
5-Phosphoribosylamine:pyrophosphate phosphoribosyltransferase | H2O + L-Glutamine + PRPP => PPi + L-Glutamate + 5-Phosphoribosylamine | cytosol | 2.4.2.14 | peg.1308 | -
5-Phospho-D-ribosylamine:glycine ligase (ADP-forming) | ATP + Glycine + 5-Phosphoribosylamine => ADP + Phosphate + H+ + GAR | cytosol | 6.3.4.13 | peg.3150 | -
glycinamide ribonucleotide transformylase | ATP + Formate + GAR => ADP + Phosphate + H+ + N-Formyl-GAR | cytosol | 2.1.2.- | peg.1592 | -
5'-Phosphoribosylformylglycinamide:L-glutamine amido-ligase | H2O + ATP + L-Glutamine + N-Formyl-GAR => ADP + Phosphate + L-Glutamate + H+ + 5'-Phosphoribosylformylglycinamidine | cytosol | 6.3.5.3 | peg.1195 | -
2-(Formamido)-N1-(5-phosphoribosyl)acetamidine cyclo-ligase | ATP + 5'-Phosphoribosylformylglycinamidine <=> ADP + Phosphate + H+ + AIR | cytosol | 6.3.3.1 | peg.2433 | -
10-Formyltetrahydrofolate:5'-phosphoribosylglycinamide | 10-Formyltetrahydrofolate + GAR <=> H+ + Tetrahydrofolate + N-Formyl-GAR | cytosol | 2.1.2.2 | peg.2434 | -
10-Formyltetrahydrofolate:5'-phosphoribosyl-5-amino-4- | 10-Formyltetrahydrofolate + AICAR <=> Tetrahydrofolate + FAICAR | cytosol | 2.1.2.3 | peg.3151 | -
IMP 1,2-hydrolase (decyclizing) | H2O + IMP <=> FAICAR | cytosol | 2.1.2.3, 3.5.4.10 | peg.3151 | -
1-(5-Phospho-D-ribosyl)-5-amino-4-imidazolecarboxylate carboxy-lyase | H+ + 5'-Phosphoribosyl-4-carboxy-5-aminoimidazole => CO2 + AIR | cytosol | 4.1.1.21 | peg.3000 and peg.3001 | -
1-(5-Phosphoribosyl)-5-amino-4-carboxyimidazole:L-aspartate ligase | ATP + L-Aspartate + 5'-Phosphoribosyl-4-carboxy-5-aminoimidazole => ADP + Phosphate + 2 H+ + SAICAR | cytosol | 6.3.2.6 | peg.1562 | -
1-(5'-Phosphoribosyl)-5-amino-4-(N-succinocarboxamide)-imidazole | SAICAR <=> Fumarate + AICAR | cytosol | 4.3.2.2 | peg.1414 | -

Genes: peg.1195, peg.2433, peg.1308, peg.2395, peg.1592, peg.3151, peg.3000, peg.3001, peg.2434, peg.3150, peg.1414, peg.1562